1680.0 (lanl/friendlyNets): Phenylalanine, tyrosine and tryptophan biosynthesis
Organism: Bifidobacterium adolescentis
18 reactions and 15 genes.
The model file names no subsystems; reactions are grouped by the subsystem or pathway that their identifiers have in BiGG, VMH, KEGG or MetaCyc, so a group may be only a fragment of its pathway.

1. L-arogenate:NADP+ oxidoreductase (rxn00526_c0), EC 1.3.1.78, 1.3.1.79
   Pretyrosine + NADP → L-Tyrosine + NADPH + CO2  (cytosol)
   Genes: UQT36880.1

2. ATP:shikimate 3-phosphotransferase (rxn01739_c0), EC 2.7.1.71
   Shikimate + ATP → 3-phosphoshikimate + ADP + H+  (cytosol)
   Genes: UQT38385.1

3. Phosphoenolpyruvate:3-phosphoshikimate 5-O-(1-carboxyvinyl)-transferase (rxn02476_c0), EC 2.5.1.19
   Phosphoenolpyruvate + 3-phosphoshikimate ⇌ Phosphate + 5-O--1-Carboxyvinyl-3-phosphoshikimate  (cytosol)
   Genes: UQT38053.1

4. 5-O-(1-Carboxyvinyl)-3-phosphoshikimate phosphate-lyase (chorismate-forming) (rxn01255_c0), EC 4.2.3.5
   5-O--1-Carboxyvinyl-3-phosphoshikimate → Phosphate + Chorismate  (cytosol)
   Genes: UQT38072.1

5. Chorismate pyruvate-lyase (amino-accepting) (rxn00727_c0), EC 4.1.3.27
   Chorismate + L-Glutamine → Anthranilate + Pyruvate + L-Glutamate + H+  (cytosol)
   Genes: UQT38199.1 and UQT38337.1

6. N-(5-Phospho-D-ribosyl)anthranilate:pyrophosphate phosphoribosyl-transferase (rxn00791_c0), EC 2.4.2.18
   Anthranilate + PRPP → N-5-phosphoribosyl-anthranilate + PPi + H+  (cytosol)
   Genes: UQT36832.1

7. Chorismate pyruvatemutase (rxn01256_c0), EC 5.4.99.5
   Chorismate → Prephenate  (cytosol)
   Genes: UQT37228.1 or UQT38414.1

8. Prephenate:NAD+ oxidoreductase(decarboxylating) (rxn01268_c0), EC 1.3.1.12
   Prephenate + NAD → p-hydroxyphenylpyruvate + NADH + CO2  (cytosol)
   Genes: UQT38053.1

9. prephenate hydro-lyase (decarboxylating; phenylpyruvate-forming) (rxn01000_c0), EC 4.2.1.51, 4.2.1.91
   H+ + Prephenate → Phenylpyruvate + H2O + CO2  (cytosol)
   Genes: UQT37228.1 or UQT38414.1

10. chorismate pyruvate-lyase (amino-accepting; anthranilate-forming) (rxn00726_c0), EC 4.1.3.27
   NH3 + Chorismate → H2O + Pyruvate + H+ + Anthranilate  (cytosol)
   Genes: UQT38199.1 and UQT38337.1

11. Shikimate:NADP+ 3-oxidoreductase (rxn01740_c0), EC 1.1.1.25, 1.1.1.282
   NADP + Shikimate ⇌ 3-Dehydroshikimate + NADPH + H+  (cytosol)
   Genes: UQT36453.1

12. Phosphoenolpyruvate:D-erythrose-4-phosphate C-(1-carboxyvinyl)transferase (phosphate hydrolysing, 2-carboxy-2-oxoethyl-forming) (rxn01332_c0), EC 2.5.1.54, 4.1.2.15
   H2O + Phosphoenolpyruvate + D-Erythrose4-phosphate → Phosphate + DAHP  (cytosol)
   Genes: UQT37653.1 or UQT37652.1

13. 2-Dehydro-3-deoxy-D-arabino-heptonate 7-phosphate phosphate-lyase (cyclyzing) (rxn02212_c0), EC 4.2.3.4
   DAHP → 5-Dehydroquinate + Phosphate  (cytosol)
   Genes: UQT38385.1

14. 3-Dehydroquinate hydro-lyase (rxn02213_c0), EC 4.2.1.10
   5-Dehydroquinate → H2O + 3-Dehydroshikimate  (cytosol)
   Genes: UQT38073.1

15. 1-(2-Carboxyphenylamino)-1-deoxy-D-ribulose-5-phosphate carboxy-lyase(cyclizing) (rxn02507_c0), EC 4.1.1.48
   1-(2-carboxyphenylamino)-1-deoxyribulose 5-phosphate + H+ → H2O + CO2 + Indoleglycerol phosphate  (cytosol)
   Genes: UQT38200.1

16. (1S,2R)-1-C-(indol-3-yl)glycerol 3-phosphate D-glyceraldehyde-3-phosphate-lyase (rxn01682_c0), EC 4.1.2.8, 4.2.1.20
   Indoleglycerol phosphate ⇌ Glyceraldehyde3-phosphate + indol  (cytosol)
   Genes: UQT38200.1 and UQT38201.1

17. L-serine hydro-lyase (adding indole; L-tryptophan-forming) (rxn00474_c0), EC 4.2.1.122, 4.2.1.20
   L-Serine + indol → L-Tryptophan + H2O  (cytosol)
   Genes: UQT38200.1 and UQT38201.1

18. L-arogenate:NAD+ oxidoreductase (rxn00525_c0), EC 1.3.1.43, 1.3.1.79
   NAD + Pretyrosine → NADH + CO2 + L-Tyrosine  (cytosol)
   Genes: UQT36880.1